# Biosynthesis of amino acids - Desulforamulus ruminis
KEGG pathway dru01230
Organism: Desulforamulus ruminis (Prokaryotes > Bacteria > Clostridia > Desulforamulus)
The steps and any description are KEGG's general ones. This genome's genes are matched to them by orthology.
Class: Pathway map

[Valine/isoleucine biosynthesis, pyruvate => valine / 2-oxobutanoate => isoleucine (module M00019, complete in this genome)]
Step 1: Pyruvate => (S)-2-Acetolactate. (S)-2-Acetolactate + CO2 <=> 2 Pyruvate (R00226, EC 2.2.1.6). Catalysed by acetolactate synthase I/II/III large subunit: Desru_0357, Desru_0360; acetolactate synthase I/III small subunit: Desru_0358, Desru_0734.
Step 2: (S)-2-Acetolactate <=> 3-Hydroxy-3-methyl-2-oxobutanoic acid (R05071, EC 1.1.1.86). Catalysed by ketol-acid reductoisomerase: Desru_0359.
Step 3: 3-Hydroxy-3-methyl-2-oxobutanoic acid => (R)-2,3-Dihydroxy-3-methylbutanoate. (R)-2,3-Dihydroxy-3-methylbutanoate + NADP+ <=> 3-Hydroxy-3-methyl-2-oxobutanoic acid + NADPH + H+ (R04440, EC 1.1.1.86). Catalysed by ketol-acid reductoisomerase: Desru_0359.
Alternative to steps 2-3: (S)-2-Acetolactate => (R)-2,3-Dihydroxy-3-methylbutanoate. (R)-2,3-Dihydroxy-3-methylbutanoate + NADP+ <=> (S)-2-Acetolactate + NADPH + H+ (R04439, EC 1.1.1.86). Catalysed by ketol-acid reductoisomerase: Desru_0359.
Step 4: (R)-2,3-Dihydroxy-3-methylbutanoate => 3-Methyl-2-oxobutanoic acid. (R)-2,3-Dihydroxy-3-methylbutanoate <=> 3-Methyl-2-oxobutanoic acid + H2O (R04441, EC 4.2.1.9). Catalysed by dihydroxy-acid dehydratase: Desru_0356, Desru_2413, Desru_2772.
Step 5: 3-Methyl-2-oxobutanoic acid <=> L-Valine. L-Valine + 2-Oxoglutarate <=> 3-Methyl-2-oxobutanoic acid + L-Glutamate (R01214, EC 2.6.1.42). Catalysed by branched-chain amino acid aminotransferase: Desru_1652.
Step 6: New starting compound: 2-Oxobutanoate => (S)-2-Aceto-2-hydroxybutanoate. Pyruvate + 2-Oxobutanoate <=> (S)-2-Aceto-2-hydroxybutanoate + CO2 (R08648, EC 2.2.1.6). Catalysed by acetolactate synthase I/II/III large subunit: Desru_0357, Desru_0360; acetolactate synthase I/III small subunit: Desru_0358, Desru_0734.
Step 7: (S)-2-Aceto-2-hydroxybutanoate <=> (R)-3-Hydroxy-3-methyl-2-oxopentanoate (R05069, EC 1.1.1.86). Catalysed by ketol-acid reductoisomerase: Desru_0359.
Step 8: (R)-3-Hydroxy-3-methyl-2-oxopentanoate => (R)-2,3-Dihydroxy-3-methylpentanoate. (R)-2,3-Dihydroxy-3-methylpentanoate + NADP+ <=> (R)-3-Hydroxy-3-methyl-2-oxopentanoate + NADPH + H+ (R05068, EC 1.1.1.86). Catalysed by ketol-acid reductoisomerase: Desru_0359.
Step 9: (R)-2,3-Dihydroxy-3-methylpentanoate => (S)-3-Methyl-2-oxopentanoic acid. (R)-2,3-Dihydroxy-3-methylpentanoate <=> (S)-3-Methyl-2-oxopentanoic acid + H2O (R05070, EC 4.2.1.9). Catalysed by dihydroxy-acid dehydratase: Desru_0356, Desru_2413, Desru_2772.
Step 10: (S)-3-Methyl-2-oxopentanoic acid <=> L-Isoleucine. L-Isoleucine + 2-Oxoglutarate <=> (S)-3-Methyl-2-oxopentanoic acid + L-Glutamate (R02199, EC 2.6.1.42). Catalysed by branched-chain amino acid aminotransferase: Desru_1652.

[Lysine biosynthesis, DAP aminotransferase pathway, aspartate => lysine (module M00527, complete in this genome)]
Step 1: L-Aspartate => 4-Phospho-L-aspartate. ATP + L-Aspartate <=> ADP + 4-Phospho-L-aspartate (R00480, EC 2.7.2.4). Catalysed by aspartate kinase: Desru_1918, Desru_2926.
Step 2: 4-Phospho-L-aspartate => L-Aspartate 4-semialdehyde. L-Aspartate 4-semialdehyde + Orthophosphate + NADP+ <=> 4-Phospho-L-aspartate + NADPH + H+ (R02291, EC 1.2.1.11). Catalysed by aspartate-semialdehyde dehydrogenase: Desru_1917.
Step 3: L-Aspartate 4-semialdehyde => (2S,4S)-4-Hydroxy-2,3,4,5-tetrahydrodipicolinate. L-Aspartate 4-semialdehyde + Pyruvate <=> (2S,4S)-4-Hydroxy-2,3,4,5-tetrahydrodipicolinate + H2O (R10147, EC 4.3.3.7). Catalysed by 4-hydroxy-tetrahydrodipicolinate synthase: Desru_1919.
Step 4: (2S,4S)-4-Hydroxy-2,3,4,5-tetrahydrodipicolinate => 2,3,4,5-Tetrahydrodipicolinate. 2,3,4,5-Tetrahydrodipicolinate + NAD+ + H2O <=> (2S,4S)-4-Hydroxy-2,3,4,5-tetrahydrodipicolinate + NADH + H+ (R04198, EC 1.17.1.8). Catalysed by 4-hydroxy-tetrahydrodipicolinate reductase: Desru_1914. Alternatively: 2,3,4,5-Tetrahydrodipicolinate + NADP+ + H2O <=> (2S,4S)-4-Hydroxy-2,3,4,5-tetrahydrodipicolinate + NADPH + H+ (R04199, EC 1.17.1.8). Catalysed by 4-hydroxy-tetrahydrodipicolinate reductase: Desru_1914.
Step 5: 2,3,4,5-Tetrahydrodipicolinate => LL-2,6-Diaminoheptanedioate. LL-2,6-Diaminoheptanedioate + 2-Oxoglutarate <=> 2,3,4,5-Tetrahydrodipicolinate + L-Glutamate + H2O (R07613, EC 2.6.1.83). Catalysed by LL-diaminopimelate aminotransferase: Desru_1950, Desru_2323.
Step 6: LL-2,6-Diaminoheptanedioate <=> meso-2,6-Diaminoheptanedioate (R02735, EC 5.1.1.7). Catalysed by diaminopimelate epimerase: Desru_2324.
Step 7: meso-2,6-Diaminoheptanedioate => L-Lysine. meso-2,6-Diaminoheptanedioate <=> L-Lysine + CO2 (R00451, EC 4.1.1.20). Catalysed by diaminopimelate decarboxylase: Desru_2885, Desru_2976.

[Histidine biosynthesis, PRPP => histidine (module M00026, complete in this genome)]
Step 1: 5-Phospho-alpha-D-ribose 1-diphosphate => 1-(5-Phospho-D-ribosyl)-ATP. 1-(5-Phospho-D-ribosyl)-ATP + Diphosphate <=> ATP + 5-Phospho-alpha-D-ribose 1-diphosphate (R01071, EC 2.4.2.17). Catalysed by ATP phosphoribosyltransferase: Desru_1289; ATP phosphoribosyltransferase regulatory subunit: Desru_1288.
Step 2: 1-(5-Phospho-D-ribosyl)-ATP => Phosphoribosyl-AMP. 1-(5-Phospho-D-ribosyl)-ATP + H2O <=> Phosphoribosyl-AMP + Diphosphate (R04035, EC 3.6.1.31). Catalysed by phosphoribosyl-AMP cyclohydrolase / phosphoribosyl-ATP pyrophosphohydrolase: Desru_1296.
Step 3: Phosphoribosyl-AMP => 5-(5-Phospho-D-ribosylaminoformimino)-1-(5-phosphoribosyl)-imidazole-4-carboxamide. Phosphoribosyl-AMP + H2O <=> 5-(5-Phospho-D-ribosylaminoformimino)-1-(5-phosphoribosyl)-imidazole-4-carboxamide (R04037, EC 3.5.4.19). Catalysed by phosphoribosyl-AMP cyclohydrolase / phosphoribosyl-ATP pyrophosphohydrolase: Desru_1296.
Step 4: 5-(5-Phospho-D-ribosylaminoformimino)-1-(5-phosphoribosyl)-imidazole-4-carboxamide <=> N-(5'-Phospho-D-1'-ribulosylformimino)-5-amino-1-(5''-phospho-D-ribosyl)-4-imidazolecarboxamide (R04640, EC 5.3.1.16). Catalysed by phosphoribosylformimino-5-aminoimidazole carboxamide ribotide isomerase: Desru_1294.
Step 5: N-(5'-Phospho-D-1'-ribulosylformimino)-5-amino-1-(5''-phospho-D-ribosyl)-4-imidazolecarboxamide => D-erythro-1-(Imidazol-4-yl)glycerol 3-phosphate. N-(5'-Phospho-D-1'-ribulosylformimino)-5-amino-1-(5''-phospho-D-ribosyl)-4-imidazolecarboxamide + L-Glutamine <=> D-erythro-1-(Imidazol-4-yl)glycerol 3-phosphate + 1-(5'-Phosphoribosyl)-5-amino-4-imidazolecarboxamide + L-Glutamate (R04558, EC 4.3.2.10). Catalysed by imidazole glycerol-phosphate synthase subunit HisF: Desru_1295; imidazole glycerol-phosphate synthase subunit HisH: Desru_1293.
Step 6: D-erythro-1-(Imidazol-4-yl)glycerol 3-phosphate => 3-(Imidazol-4-yl)-2-oxopropyl phosphate. D-erythro-1-(Imidazol-4-yl)glycerol 3-phosphate <=> 3-(Imidazol-4-yl)-2-oxopropyl phosphate + H2O (R03457, EC 4.2.1.19). Catalysed by imidazoleglycerol-phosphate dehydratase: Desru_1292.
Step 7: 3-(Imidazol-4-yl)-2-oxopropyl phosphate => L-Histidinol phosphate. L-Histidinol phosphate + 2-Oxoglutarate <=> 3-(Imidazol-4-yl)-2-oxopropyl phosphate + L-Glutamate (R03243, EC 2.6.1.9). Catalysed by histidinol-phosphate aminotransferase: Desru_1291.
Step 8: L-Histidinol phosphate => L-Histidinol. L-Histidinol phosphate + H2O <=> L-Histidinol + Orthophosphate (R03013, EC 3.1.3.15). Catalysed by histidinol-phosphatase (PHP family): Desru_0968, Desru_3357.
Step 9: L-Histidinol => L-Histidinal. L-Histidinol + NAD+ <=> L-Histidinal + NADH + H+ (R03012, EC 1.1.1.23). Catalysed by histidinol dehydrogenase: Desru_1290.
Step 10: L-Histidinal => L-Histidine. L-Histidinal + H2O + NAD+ <=> L-Histidine + NADH + H+ (R01163, EC 1.1.1.23). Catalysed by histidinol dehydrogenase: Desru_1290.

[Shikimate pathway, phosphoenolpyruvate + erythrose-4P => chorismate (module M00022, complete in this genome)]
Step 1: Phosphoenolpyruvate + D-Erythrose 4-phosphate => 2-Dehydro-3-deoxy-D-arabino-heptonate 7-phosphate. Phosphoenolpyruvate + D-Erythrose 4-phosphate + H2O <=> 2-Dehydro-3-deoxy-D-arabino-heptonate 7-phosphate + Orthophosphate (R01826, EC 2.5.1.54). Catalysed by 3-deoxy-7-phosphoheptulonate synthase: Desru_2955, Desru_3093.
Step 2: 2-Dehydro-3-deoxy-D-arabino-heptonate 7-phosphate => 3-Dehydroquinate. 2-Dehydro-3-deoxy-D-arabino-heptonate 7-phosphate <=> 3-Dehydroquinate + Orthophosphate (R03083, EC 4.2.3.4). Catalysed by 3-dehydroquinate synthase: Desru_3114.
Step 3: 3-Dehydroquinate => 3-Dehydroshikimate. 3-Dehydroquinate <=> 3-Dehydroshikimate + H2O (R03084, EC 4.2.1.10). Catalysed by 3-dehydroquinate dehydratase II: Desru_3097.
Step 4: 3-Dehydroshikimate => Shikimate. Shikimate + NADP+ <=> 3-Dehydroshikimate + NADPH + H+ (R02413, EC 1.1.1.25). Catalysed by shikimate dehydrogenase: Desru_3117.
Step 5: Shikimate => Shikimate 3-phosphate. ATP + Shikimate <=> ADP + Shikimate 3-phosphate (R02412, EC 2.7.1.71). Catalysed by shikimate kinase: Desru_3115.
Step 6: Shikimate 3-phosphate => 5-O-(1-Carboxyvinyl)-3-phosphoshikimate. Phosphoenolpyruvate + Shikimate 3-phosphate <=> Orthophosphate + 5-O-(1-Carboxyvinyl)-3-phosphoshikimate (R03460, EC 2.5.1.19). Catalysed by 3-phosphoshikimate 1-carboxyvinyltransferase: Desru_2953.
Step 7: 5-O-(1-Carboxyvinyl)-3-phosphoshikimate => Chorismate. 5-O-(1-Carboxyvinyl)-3-phosphoshikimate <=> Chorismate + Orthophosphate (R01714, EC 4.2.3.5). Catalysed by chorismate synthase: Desru_3116.

[Tryptophan biosynthesis, chorismate => tryptophan (module M00023, complete in this genome)]
Step 1: Chorismate => Anthranilate. Chorismate + Ammonia <=> Anthranilate + Pyruvate + H2O (R00985, EC 4.1.3.27). Catalysed by anthranilate synthase component I: Desru_1359; anthranilate synthase component II: Desru_1360. Alternatively: Chorismate + L-Glutamine <=> Anthranilate + Pyruvate + L-Glutamate (R00986, EC 4.1.3.27). Catalysed by anthranilate synthase component I: Desru_1359; anthranilate synthase component II: Desru_1360.
Step 2: Anthranilate => N-(5-Phospho-D-ribosyl)anthranilate. N-(5-Phospho-D-ribosyl)anthranilate + Diphosphate <=> Anthranilate + 5-Phospho-alpha-D-ribose 1-diphosphate (R01073, EC 2.4.2.18). Catalysed by anthranilate phosphoribosyltransferase: Desru_1361.
Step 3: N-(5-Phospho-D-ribosyl)anthranilate <=> 1-(2-Carboxyphenylamino)-1-deoxy-D-ribulose 5-phosphate (R03509, EC 5.3.1.24). Catalysed by phosphoribosylanthranilate isomerase: Desru_1363.
Step 4: 1-(2-Carboxyphenylamino)-1-deoxy-D-ribulose 5-phosphate => Indoleglycerol phosphate. 1-(2-Carboxyphenylamino)-1-deoxy-D-ribulose 5-phosphate <=> Indoleglycerol phosphate + CO2 + H2O (R03508, EC 4.1.1.48). Catalysed by indole-3-glycerol phosphate synthase: Desru_1362.
Step 5: Indoleglycerol phosphate => L-Tryptophan. L-Serine + Indoleglycerol phosphate <=> L-Tryptophan + D-Glyceraldehyde 3-phosphate + H2O (R02722, EC 4.2.1.20). Catalysed by tryptophan synthase alpha chain: Desru_1365; tryptophan synthase beta chain: Desru_1364.

[Glycolysis, core module involving three-carbon compounds (module M00002, complete in this genome)]
Step 1: Glycerone phosphate <=> D-Glyceraldehyde 3-phosphate. D-Glyceraldehyde 3-phosphate <=> Glycerone phosphate (R01015, EC 5.3.1.1). Catalysed by triosephosphate isomerase (TIM): Desru_3597.
Step 2: D-Glyceraldehyde 3-phosphate <=> 3-Phospho-D-glyceroyl phosphate. D-Glyceraldehyde 3-phosphate + Orthophosphate + NAD+ <=> 3-Phospho-D-glyceroyl phosphate + NADH + H+ (R01061, EC 1.2.1.12). Catalysed by glyceraldehyde 3-phosphate dehydrogenase (phosphorylating): Desru_2149, Desru_3599.
Step 3: 3-Phospho-D-glyceroyl phosphate <=> 3-Phospho-D-glycerate. ATP + 3-Phospho-D-glycerate <=> ADP + 3-Phospho-D-glyceroyl phosphate (R01512, EC 2.7.2.3). Catalysed by phosphoglycerate kinase: Desru_3598.
Step 4: 3-Phospho-D-glycerate <=> 2-Phospho-D-glycerate. 2-Phospho-D-glycerate <=> 3-Phospho-D-glycerate (R01518, EC 5.4.2.12). Catalysed by 2,3-bisphosphoglycerate-independent phosphoglycerate mutase: Desru_3596.
Step 5: 2-Phospho-D-glycerate <=> Phosphoenolpyruvate. 2-Phospho-D-glycerate <=> Phosphoenolpyruvate + H2O (R00658, EC 4.2.1.11). Catalysed by enolase 1/2/3: Desru_3595.
Step 6: Phosphoenolpyruvate => Pyruvate. ATP + Pyruvate <=> ADP + Phosphoenolpyruvate (R00200, EC 2.7.1.40). Catalysed by pyruvate kinase: Desru_1355.

[Threonine biosynthesis, aspartate => homoserine => threonine (module M00018, complete in this genome)]
Step 1: L-Aspartate => 4-Phospho-L-aspartate. Reaction R00480 (Desru_1918, Desru_2926), as in step 1 of module M00527.
Step 2: 4-Phospho-L-aspartate => L-Aspartate 4-semialdehyde. Reaction R02291 (Desru_1917), as in step 2 of module M00527.
Step 3: L-Aspartate 4-semialdehyde => L-Homoserine. L-Homoserine + NAD+ <=> L-Aspartate 4-semialdehyde + NADH + H+ (R01773, EC 1.1.1.3). Catalysed by homoserine dehydrogenase: Desru_2928. Alternatively: L-Homoserine + NADP+ <=> L-Aspartate 4-semialdehyde + NADPH + H+ (R01775, EC 1.1.1.3). Catalysed by homoserine dehydrogenase: Desru_2928.
Step 4: L-Homoserine => O-Phospho-L-homoserine. ATP + L-Homoserine <=> ADP + O-Phospho-L-homoserine (R01771, EC 2.7.1.39). Catalysed by homoserine kinase: Desru_2927.
Step 5: O-Phospho-L-homoserine => L-Threonine. O-Phospho-L-homoserine + H2O <=> L-Threonine + Orthophosphate (R01466, EC 4.2.3.1). Catalysed by threonine synthase: Desru_0014, Desru_2641.

[Ornithine biosynthesis, glutamate => ornithine (module M00028, complete in this genome)]
Step 1: L-Glutamate => N-Acetyl-L-glutamate. Acetyl-CoA + L-Glutamate <=> CoA + N-Acetyl-L-glutamate (R00259, EC 2.3.1.1). Catalysed by amino-acid N-acetyltransferase: Desru_0732; glutamate N-acetyltransferase / amino-acid N-acetyltransferase: Desru_0348.
Step 2: N-Acetyl-L-glutamate => N-Acetyl-L-glutamate 5-phosphate. ATP + N-Acetyl-L-glutamate <=> ADP + N-Acetyl-L-glutamate 5-phosphate (R02649, EC 2.7.2.8). Catalysed by acetylglutamate kinase: Desru_0349.
Step 3: N-Acetyl-L-glutamate 5-phosphate => N-Acetyl-L-glutamate 5-semialdehyde. N-Acetyl-L-glutamate 5-semialdehyde + Orthophosphate + NADP+ <=> N-Acetyl-L-glutamate 5-phosphate + NADPH + H+ (R03443, EC 1.2.1.38). Catalysed by N-acetyl-gamma-glutamyl-phosphate reductase: Desru_0347.
Step 4: N-Acetyl-L-glutamate 5-semialdehyde => N-Acetylornithine. N-Acetylornithine + 2-Oxoglutarate <=> N-Acetyl-L-glutamate 5-semialdehyde + L-Glutamate (R02283, EC 2.6.1.11). Catalysed by acetylornithine/N-succinyldiaminopimelate aminotransferase: Desru_0350.
Step 5: N-Acetylornithine => L-Ornithine. N-Acetylornithine + L-Glutamate <=> L-Ornithine + N-Acetyl-L-glutamate (R02282, EC 2.3.1.35). Catalysed by glutamate N-acetyltransferase / amino-acid N-acetyltransferase: Desru_0348.

[Pentose phosphate pathway, non-oxidative phase, fructose-6P => ribose-5P (module M00007, complete in this genome)]
Step 1: D-Fructose 6-phosphate + D-Glyceraldehyde 3-phosphate <=> D-Erythrose 4-phosphate + D-Xylulose 5-phosphate (R01067, EC 2.2.1.1). Catalysed by transketolase: Desru_3625, Desru_3626.
Step 2: D-Erythrose 4-phosphate + D-Fructose 6-phosphate <=> Sedoheptulose 7-phosphate + D-Glyceraldehyde 3-phosphate. Sedoheptulose 7-phosphate + D-Glyceraldehyde 3-phosphate <=> D-Erythrose 4-phosphate + D-Fructose 6-phosphate (R08575, EC 2.2.1.2). Catalysed by transaldolase: Desru_3712.
Step 3: Sedoheptulose 7-phosphate + D-Glyceraldehyde 3-phosphate <=> D-Ribose 5-phosphate + D-Xylulose 5-phosphate (R01641, EC 2.2.1.1). Catalysed by transketolase: Desru_3625, Desru_3626.
Step 4: D-Xylulose 5-phosphate <=> D-Ribulose 5-phosphate. D-Ribulose 5-phosphate <=> D-Xylulose 5-phosphate (R01529, EC 5.1.3.1). Catalysed by ribulose-phosphate 3-epimerase: Desru_2302.
Step 5: D-Ribulose 5-phosphate <=> D-Ribose 5-phosphate. D-Ribose 5-phosphate <=> D-Ribulose 5-phosphate (R01056, EC 5.3.1.6). Catalysed by ribose 5-phosphate isomerase B: Desru_3701.

[Proline biosynthesis, glutamate => proline (module M00015, complete in this genome)]
Step 1: L-Glutamate => L-Glutamyl 5-phosphate. ATP + L-Glutamate <=> ADP + L-Glutamyl 5-phosphate (R00239, EC 2.7.2.11). Catalysed by glutamate 5-kinase: Desru_2912.
Step 2: L-Glutamyl 5-phosphate => L-Glutamate 5-semialdehyde. L-Glutamate 5-semialdehyde + Orthophosphate + NADP+ <=> L-Glutamyl 5-phosphate + NADPH + H+ (R03313, EC 1.2.1.41). Catalysed by glutamate-5-semialdehyde dehydrogenase: Desru_2913.
Step 3: L-Glutamate 5-semialdehyde => (S)-1-Pyrroline-5-carboxylate. L-Glutamate 5-semialdehyde <=> (S)-1-Pyrroline-5-carboxylate + H2O (R03314). Non-enzymatic.
Step 4: (S)-1-Pyrroline-5-carboxylate => L-Proline. L-Proline + NADP+ <=> (S)-1-Pyrroline-5-carboxylate + NADPH + H+ (R01251, EC 1.5.1.2). Catalysed by pyrroline-5-carboxylate reductase: Desru_2914.

[Arginine biosynthesis, ornithine => arginine (module M00844, complete in this genome)]
Step 1: Carbamoyl phosphate + L-Ornithine => L-Citrulline. Carbamoyl phosphate + L-Ornithine <=> Orthophosphate + L-Citrulline (R01398, EC 2.1.3.3). Catalysed by ornithine carbamoyltransferase: Desru_0352.
Step 2: L-Citrulline + L-Aspartate => N-(L-Arginino)succinate. ATP + L-Citrulline + L-Aspartate <=> AMP + Diphosphate + N-(L-Arginino)succinate (R01954, EC 6.3.4.5). Catalysed by argininosuccinate synthase: Desru_0353.
Step 3: N-(L-Arginino)succinate => L-Arginine + Fumarate. N-(L-Arginino)succinate <=> Fumarate + L-Arginine (R01086, EC 4.3.2.1). Catalysed by argininosuccinate lyase: Desru_0354.

[Cysteine biosynthesis, serine => cysteine (module M00021, complete in this genome)]
Step 1: L-Serine => O-Acetyl-L-serine. L-Serine + Acetyl-CoA <=> O-Acetyl-L-serine + CoA (R00586, EC 2.3.1.30). Catalysed by serine O-acetyltransferase: Desru_0274.
Step 2: O-Acetyl-L-serine + Hydrogen sulfide => L-Cysteine. O-Acetyl-L-serine + Hydrogen sulfide <=> L-Cysteine + Acetate (R00897, EC 2.5.1.47). Catalysed by cysteine synthase: Desru_0759, Desru_2656.

[Methionine biosynthesis, aspartate => homoserine => methionine (module M00017, partly present)]
Step 1: L-Aspartate => 4-Phospho-L-aspartate. Reaction R00480 (Desru_1918, Desru_2926), as in step 1 of module M00527.
Step 2: 4-Phospho-L-aspartate => L-Aspartate 4-semialdehyde. Reaction R02291 (Desru_1917), as in step 2 of module M00527.
Step 3: L-Aspartate 4-semialdehyde => L-Homoserine. Reaction R01773 (Desru_2928), as in step 3 of module M00018. Alternatively: Reaction R01775 (Desru_2928), as in step 3 of module M00018.
Step 4: L-Homoserine => O-Succinyl-L-homoserine. Succinyl-CoA + L-Homoserine <=> CoA + O-Succinyl-L-homoserine (R01777, EC 2.3.1.46). Catalysed by homoserine O-succinyltransferase/O-acetyltransferase: Desru_1830.
Step 5: O-Succinyl-L-homoserine => L-Cystathionine. Reaction R03260. No gene is listed for this step.
Step 6: From the product of step 3: L-Homoserine => O-Phospho-L-homoserine. Reaction R01771 (Desru_2927), as in step 4 of module M00018.
Step 7: O-Phospho-L-homoserine => L-Cystathionine. Reaction R13363. No gene is listed for this step.
Step 8: L-Cystathionine => L-Homocysteine. Reaction R01286. No gene is listed for this step.
Step 9: L-Homocysteine => L-Methionine. 5-Methyltetrahydrofolate + L-Homocysteine <=> Tetrahydrofolate + L-Methionine (R00946, EC 2.1.1.13). Catalysed by 5-methyltetrahydrofolate--homocysteine methyltransferase: Desru_1547. Alternatively: 5-Methyltetrahydropteroyltri-L-glutamate + L-Homocysteine <=> Tetrahydropteroyltri-L-glutamate + L-Methionine (R04405, EC 2.1.1.14). Catalysed by 5-methyltetrahydropteroyltriglutamate--homocysteine methyltransferase: Desru_0884.

[Phenylalanine biosynthesis, chorismate => phenylpyruvate => phenylalanine (module M00024, partly present)]
Step 1: Chorismate <=> Prephenate (R01715, EC 5.4.99.5). Catalysed by chorismate mutase: Desru_2959; chorismate mutase: Desru_2929.
Step 2: Prephenate => Phenylpyruvate. Prephenate <=> Phenylpyruvate + H2O + CO2 (R01373, EC 4.2.1.51). Catalysed by prephenate dehydratase: Desru_2589.
Step 3: Phenylpyruvate => L-Phenylalanine. L-Phenylalanine + 2-Oxoglutarate <=> Phenylpyruvate + L-Glutamate (R00694, EC 2.6.1.1, 2.6.1.9). Catalysed by aspartate aminotransferase: Desru_2322; histidinol-phosphate aminotransferase: Desru_1291; aspartate aminotransferase: Desru_2956.

[Tyrosine biosynthesis, chorismate => HPP => tyrosine (module M00025, partly present)]
Step 1: Chorismate => Prephenate. Reaction R01715 (Desru_2959, Desru_2929), as in step 1 of module M00024.
Step 2: Prephenate => 3-(4-Hydroxyphenyl)pyruvate. Prephenate + NAD+ <=> 3-(4-Hydroxyphenyl)pyruvate + CO2 + NADH + H+ (R01728, EC 1.3.1.12). Catalysed by prephenate dehydrogenase: Desru_2954.
Step 3: 3-(4-Hydroxyphenyl)pyruvate => L-Tyrosine. L-Tyrosine + 2-Oxoglutarate <=> 3-(4-Hydroxyphenyl)pyruvate + L-Glutamate (R00734, EC 2.6.1.1, 2.6.1.9). Catalysed by aspartate aminotransferase: Desru_2322; histidinol-phosphate aminotransferase: Desru_1291; aspartate aminotransferase: Desru_2956.

[Formaldehyde assimilation, ribulose monophosphate pathway (module M00345, partly present)]
Step 1: D-Ribulose 5-phosphate + Formaldehyde <=> D-arabino-Hex-3-ulose 6-phosphate. Reaction R05338. No gene is listed for this step.
Step 2: D-arabino-Hex-3-ulose 6-phosphate <=> D-Fructose 6-phosphate (R05339, EC 5.3.1.27). Catalysed by 6-phospho-3-hexuloisomerase: Desru_3129.
Step 3: D-Fructose 6-phosphate <=> D-Fructose 1,6-bisphosphate. ATP + D-Fructose 6-phosphate <=> ADP + D-Fructose 1,6-bisphosphate (R00756, EC 2.7.1.11). Catalysed by 6-phosphofructokinase 1: Desru_1354; ATP-dependent phosphofructokinase / diphosphate-dependent phosphofructokinase: Desru_2175, Desru_3861.
Step 4: D-Fructose 1,6-bisphosphate <=> D-Glyceraldehyde 3-phosphate. D-Fructose 1,6-bisphosphate <=> Glycerone phosphate + D-Glyceraldehyde 3-phosphate (R01068, EC 4.1.2.13). Catalysed by fructose-bisphosphate aldolase, class II: Desru_3142, Desru_3713.

[Isoleucine biosynthesis, pyruvate => 2-oxobutanoate (module M00535, partly present)]
Step 1: Pyruvate => (R)-2-Methylmalate. Reaction R07399. No gene is listed for this step.
Step 2: (R)-2-Methylmalate => 2-Methylmaleate. (R)-2-Methylmalate <=> 2-Methylmaleate + H2O (R03896, EC 4.2.1.35). Catalysed by 3-isopropylmalate/(R)-2-methylmalate dehydratase large subunit: Desru_0362, Desru_1308; 3-isopropylmalate/(R)-2-methylmalate dehydratase small subunit: Desru_0363, Desru_1309.
Step 3: 2-Methylmaleate => D-erythro-3-Methylmalate. 2-Methylmaleate + H2O <=> D-erythro-3-Methylmalate (R03898, EC 4.2.1.35). Catalysed by 3-isopropylmalate/(R)-2-methylmalate dehydratase large subunit: Desru_0362, Desru_1308; 3-isopropylmalate/(R)-2-methylmalate dehydratase small subunit: Desru_0363, Desru_1309.
Step 4: D-erythro-3-Methylmalate => 2-Oxobutanoate. 2-Oxobutanoate + CO2 + NADH + H+ <=> D-erythro-3-Methylmalate + NAD+ (R00994, EC 1.1.1.85). Catalysed by 3-isopropylmalate dehydrogenase: Desru_0364.

[Serine biosynthesis, glycerate-3P => serine (module M00020, partly present)]
Step 1: 3-Phospho-D-glycerate <=> 3-Phosphonooxypyruvate. 3-Phospho-D-glycerate + NAD+ <=> 3-Phosphonooxypyruvate + NADH + H+ (R01513, EC 1.1.1.95). Catalysed by D-3-phosphoglycerate dehydrogenase / 2-oxoglutarate reductase: Desru_0022, Desru_2414.
Step 2: 3-Phosphonooxypyruvate <=> O-Phospho-L-serine. Reaction R04173. No gene is listed for this step.
Step 3: O-Phospho-L-serine => L-Serine. O-Phospho-L-serine + H2O <=> L-Serine + Orthophosphate (R00582, EC 3.1.3.3). Catalysed by phosphoserine phosphatase: Desru_1955.

[Further reactions]
N-Succinyl-2-L-amino-6-oxoheptanedioate => N-Succinyl-LL-2,6-diaminoheptanedioate. N-Succinyl-LL-2,6-diaminoheptanedioate + 2-Oxoglutarate <=> N-Succinyl-2-L-amino-6-oxoheptanedioate + L-Glutamate (R04475, EC 2.6.1.17). Catalysed by acetylornithine/N-succinyldiaminopimelate aminotransferase: Desru_0350.
L-Threonine => 2-Oxobutanoate. L-Threonine <=> 2-Oxobutanoate + Ammonia (R00996, EC 4.3.1.19). Catalysed by threonine dehydratase: Desru_0166.
L-Methionine => S-Adenosyl-L-methionine. Orthophosphate + Diphosphate + S-Adenosyl-L-methionine <=> ATP + L-Methionine + H2O (R00177, EC 2.5.1.6). Catalysed by S-adenosylmethionine synthetase: Desru_3640.
L-Arginine => L-Ornithine + Urea. L-Arginine + H2O <=> L-Ornithine + Urea (R00551, EC 3.5.3.1). Catalysed by arginase: Desru_3810.
Isocitrate => 2-Oxoglutarate. Isocitrate + NAD+ <=> 2-Oxoglutarate + CO2 + NADH + H+ (R00709, EC 1.1.1.41). Catalysed by isocitrate dehydrogenase (NAD+): Desru_1310.
L-Arogenate => L-Phenylalanine. L-Arogenate <=> L-Phenylalanine + H2O + CO2 (R00691, EC 4.2.1.51). Catalysed by prephenate dehydratase: Desru_2589.
D-Ribose 5-phosphate => 5-Phospho-alpha-D-ribose 1-diphosphate. ATP + D-Ribose 5-phosphate <=> AMP + 5-Phospho-alpha-D-ribose 1-diphosphate (R01049, EC 2.7.6.1). Catalysed by ribose-phosphate pyrophosphokinase: Desru_0169.
3-Methyl-2-oxobutanoic acid => alpha-Isopropylmalate. alpha-Isopropylmalate + CoA <=> Acetyl-CoA + 3-Methyl-2-oxobutanoic acid + H2O (R01213, EC 2.3.3.13). Catalysed by 2-isopropylmalate synthase: Desru_0061, Desru_0361, Desru_0365.
alpha-Isopropylmalate => (2R,3S)-3-Isopropylmalate. (2R,3S)-3-Isopropylmalate <=> alpha-Isopropylmalate (R10170, EC 4.2.1.33). Catalysed by 3-isopropylmalate/(R)-2-methylmalate dehydratase large subunit: Desru_0362, Desru_1308; 3-isopropylmalate/(R)-2-methylmalate dehydratase small subunit: Desru_0363, Desru_1309.
(2R,3S)-3-Isopropylmalate => 4-Methyl-2-oxopentanoate. (2R,3S)-3-Isopropylmalate + NAD+ <=> 4-Methyl-2-oxopentanoate + CO2 + NADH + H+ (R10052, EC 1.1.1.85). Catalysed by 3-isopropylmalate dehydrogenase: Desru_0364.
L-Aspartate <=> Oxaloacetate. L-Aspartate + 2-Oxoglutarate <=> Oxaloacetate + L-Glutamate (R00355, EC 2.6.1.1). Catalysed by aspartate aminotransferase: Desru_2322; aspartate aminotransferase: Desru_2956.
L-Aspartate => L-Asparagine. ATP + L-Aspartate + L-Glutamine + H2O <=> AMP + Diphosphate + L-Asparagine + L-Glutamate (R00578, EC 6.3.5.4). Catalysed by asparagine synthase (glutamine-hydrolysing): Desru_0823.
L-Glutamate => L-Glutamine. ATP + L-Glutamate + Ammonia <=> ADP + Orthophosphate + L-Glutamine (R00253, EC 6.3.1.2). Catalysed by glutamine synthetase: Desru_0446, Desru_0825, Desru_0826.
L-Glutamine => L-Glutamate. 2 L-Glutamate + NADP+ <=> L-Glutamine + 2-Oxoglutarate + NADPH + H+ (R00114, EC 1.4.1.13). Catalysed by glutamate synthase (NADPH) large chain: Desru_0827; glutamate synthase (NADPH) small chain: Desru_0828, Desru_3075.
Glycine <=> L-Serine. 5,10-Methylenetetrahydrofolate + Glycine + H2O <=> Tetrahydrofolate + L-Serine (R00945, EC 2.1.2.1). Catalysed by glycine hydroxymethyltransferase: Desru_3402, Desru_3700.
L-Serine => Pyruvate. L-Serine <=> Pyruvate + Ammonia (R00220, EC 4.3.1.17, 4.3.1.19). Catalysed by L-serine dehydratase: Desru_2830, Desru_2831; threonine dehydratase: Desru_0166.
(S)-1-Pyrroline-5-carboxylate => L-Proline. L-Proline + NAD+ <=> (S)-1-Pyrroline-5-carboxylate + NADH + H+ (R01248, EC 1.5.1.2). Catalysed by pyrroline-5-carboxylate reductase: Desru_2914.
O-Phospho-L-serine => L-Cysteine. O-Phospho-L-serine + Hydrogen sulfide <=> L-Cysteine + Orthophosphate (R07274, EC 2.5.1.47). Catalysed by cysteine synthase: Desru_0759, Desru_2656.
O-Acetyl-L-serine => S-Sulfo-L-cysteine. O-Acetyl-L-serine + Thiosulfate <=> S-Sulfo-L-cysteine + Acetate (R03132, EC 2.5.1.144). Catalysed by S-sulfo-L-cysteine synthase (O-acetyl-L-serine-dependent): Desru_0448.
L-Histidinol => L-Histidine. L-Histidinol + 2 NAD+ + H2O <=> L-Histidine + 2 NADH + 2 H+ (R01158, EC 1.1.1.23). Catalysed by histidinol dehydrogenase: Desru_1290.
L-Leucine <=> 4-Methyl-2-oxopentanoate. L-Leucine + 2-Oxoglutarate <=> 4-Methyl-2-oxopentanoate + L-Glutamate (R01090, EC 2.6.1.42). Catalysed by branched-chain amino acid aminotransferase: Desru_1652.

[Modules complete in this genome]
Lysine biosynthesis, DAP aminotransferase pathway, aspartate => lysine (M00527)
Valine/isoleucine biosynthesis, pyruvate => valine / 2-oxobutanoate => isoleucine (M00019)
Cysteine biosynthesis, serine => cysteine (M00021)
Shikimate pathway, phosphoenolpyruvate + erythrose-4P => chorismate (M00022)
Tryptophan biosynthesis, chorismate => tryptophan (M00023)
Histidine biosynthesis, PRPP => histidine (M00026)
Ornithine biosynthesis, glutamate => ornithine (M00028)
Glycolysis, core module involving three-carbon compounds (M00002)
PRPP biosynthesis, ribose-5P => PRPP (M00005)
Pentose phosphate pathway, non-oxidative phase, fructose-6P => ribose-5P (M00007)
Proline biosynthesis, glutamate => proline (M00015)
Threonine biosynthesis, aspartate => homoserine => threonine (M00018)
Isoleucine biosynthesis, threonine => 2-oxobutanoate => isoleucine (M00570)
Leucine biosynthesis, 2-oxoisovalerate => 2-oxoisocaproate (M00432)
Arginine biosynthesis, ornithine => arginine (M00844)
